pyrimidine deoxyribonucleosides degradation in Isoalcanivorax pacificus
Subsystem of Alcanivorax-pacificus (paromita98/RECONSTRUCTION-OF-GENOME-SCALE-METABOLIC-MODEL), a genome-scale metabolic model of Isoalcanivorax pacificus. It holds 3 reactions.

1. Deoxyguanosine:orthophosphate ribosyltransferase (rxn01446_c0), EC 2.4.2.1
   Phosphate + Deoxyguanosine ⇌ Guanine + deoxyribose-1-phosphate  (cytosol)

2. deoxyuridine:orthophosphate 2-deoxy-D-ribosyltransferase (rxn01799_c0), EC 2.4.2.1
   Phosphate + Deoxyuridine ⇌ Uracil + deoxyribose-1-phosphate  (cytosol)

3. Deoxyinosine:orthophosphate ribosyltransferase (rxn01985_c0), EC 2.4.2.1
   Phosphate + Deoxyinosine ⇌ HYXN + deoxyribose-1-phosphate  (cytosol)